reduced_model_S22 (LewisLabUCSD/iCHO3K): GLYCOLYSIS/GLUCONEOGENESIS
Organism: an organism or community that the file does not name
41 reactions and 85 genes.

1. alcohol dehydrogenase, reversible rxn (ethanol -> acetaldehyde)
   nicotinamide adenine dinucleotide + ethanol → proton + nicotinamide adenine dinucleotide - reduced + acetaldehyde  (cytosol)
   Genes: LOC100756617 or Adh7 or LOC100760081 or LOC100767061 or LOC100767633 or Adh5 or LOC100773005 or LOC100766767

2. aldehyde dehydrogenase (acetaldehyde, NAD), EC 1.2.1.3, 1.2.1.5
   h2o + nicotinamide adenine dinucleotide + acetaldehyde → 2 proton + nicotinamide adenine dinucleotide - reduced + acetate  (cytosol)
   Genes: LOC100755596 or LOC100757371 or Aldh3b2 or Aldh7a1 or LOC100757658 or Aldh9a1 or LOC100756470 or LOC100761706 or Aldh1a2 or Aldh1a3 or LOC100768367 or LOC100768654 or Aldh16a1

3. acetyl-CoA synthetase, EC 6.2.1.1
   atp c10h12n5o13p3 + acetate + coenzyme a → amp c10h12n5o7p + diphosphate + acetyl-coa  (cytosol)
   Genes: Acss2

4. aldehyde dehydrogenase (acetaldehyde, NADP), EC 1.2.1.-, 1.2.1.4, 1.2.1.5
   h2o + nicotinamide adenine dinucleotide phosphate + acetaldehyde → 2 proton + acetate + nicotinamide adenine dinucleotide phosphate - reduced  (cytosol)
   Genes: Aldh1a2 or LOC100757371 or Aldh3b2 or LOC100756470 or Aldh16a1

5. alcohol dehydrogenase (ethanol, NADP), reversible reaction
   nicotinamide adenine dinucleotide phosphate + ethanol → proton + nicotinamide adenine dinucleotide phosphate - reduced + acetaldehyde  (cytosol)
   Genes: Akr1a1

6. aldehyde dehydrogenase (acetylaldehyde, NAD), mitochondrial, EC 1.2.1.3, 1.2.1.5
   h2o + nicotinamide adenine dinucleotide + acetaldehyde → 2 proton + nicotinamide adenine dinucleotide - reduced + acetate  (mitochondrion)
   Genes: Aldh1b1 or Aldh2

7. catalase A, peroxisomal (ethanol), EC 1.11.1.6
   hydrogen peroxide + ethanol → 2 h2o + acetaldehyde  (peroxisome)
   Genes: Cat

8. hexokinase (D-glucose:ATP), EC 2.7.1.1, 2.7.1.2
   atp c10h12n5o13p3 + d-glucose → proton + adp c10h12n5o10p2 + d-glucose 6-phosphate  (cytosol)
   Genes: Gck or Hk1 or Hk2 or Hk3 or Hkdc1

9. Alpha-D-Glucose 6-Phosphate Ketol-Isomerase
   beta-d-glucose-6-phosphate ⇌ d-glucose 6-phosphate  (cytosol)
   Genes: Gpi

10. glucose-6-phosphate isomerase, EC 5.3.1.9
   d-glucose 6-phosphate ⇌ d-fructose 6-phosphate  (cytosol)
   Genes: Gpi

11. Beta-D-Glucose 6-Phosphate Ketol-Isomerase
   beta-d-glucose-6-phosphate ⇌ d-fructose 6-phosphate  (cytosol)
   Genes: Gpi

12. phosphofructokinase, EC 2.7.1.11
   atp c10h12n5o13p3 + d-fructose 6-phosphate → proton + adp c10h12n5o10p2 + d-fructose 1,6-bisphosphate  (cytosol)
   Genes: Pfkp or Pfkl or Pfkm or (Pfkp and Pfkl) or (Pfkp and Pfkm) or (Pfkm and Pfkl)

13. fructose-bisphosphate aldolase, EC 4.1.2.13
   d-fructose 1,6-bisphosphate ⇌ dihydroxyacetone phosphate + glyceraldehyde 3-phosphate  (cytosol)
   Genes: Aldoa or Aldoc or Aldob or LOC100753853

14. triose-phosphate isomerase, EC 5.3.1.1
   dihydroxyacetone phosphate ⇌ glyceraldehyde 3-phosphate  (cytosol)
   Genes: Tpi1

15. glyceraldehyde-3-phosphate dehydrogenase, EC 1.2.1.12, 1.2.1.59
   nicotinamide adenine dinucleotide + phosphate + glyceraldehyde 3-phosphate ⇌ proton + nicotinamide adenine dinucleotide - reduced + 3-phospho-d-glyceroyl phosphate  (cytosol)
   Genes: Gapdh or Gapdhs or LOC100759100

16. acylphosphatase, EC 3.6.1.7
   h2o + 3-phospho-d-glyceroyl phosphate → proton + phosphate + 3-phospho-d-glycerate  (cytosol)
   Genes: Acyp2 or Acyp1

17. phosphoglycerate kinase, EC 2.7.2.3
   atp c10h12n5o13p3 + 3-phospho-d-glycerate ⇌ adp c10h12n5o10p2 + 3-phospho-d-glyceroyl phosphate  (cytosol)
   Genes: Pgk1 or Pgk2 or LOC113836728

18. Diphosphoglyceromutase, EC 5.4.2.4
   3-phospho-d-glyceroyl phosphate ⇌ proton + 2 3 disphospho d glycerate c3h3o10p2  (cytosol)
   Genes: Pgam1 or LOC100770062 or Pgam2 or Bpgm

19. 2,3-bisphosphoglycerate 3-phosphatase
   h2o + 2 3 disphospho d glycerate c3h3o10p2 → phosphate + d-glycerate 2-phosphate  (cytosol)
   Genes: Minpp1

20. enolase, EC 4.2.1.11
   d-glycerate 2-phosphate ⇌ h2o + phosphoenolpyruvate  (cytosol)
   Genes: LOC100750346 or Eno3 or LOC100752856 or Eno2 or LOC100766078 or Eno4 or LOC113830659

21. pyruvate kinase, EC 2.7.1.40
   proton + adp c10h12n5o10p2 + phosphoenolpyruvate → atp c10h12n5o13p3 + pyruvate  (cytosol)
   Genes: Pklr or Pkm or LOC100774420

22. L-lactate dehydrogenase, EC 1.1.1.27
   nicotinamide adenine dinucleotide + (s)-lactate ⇌ proton + nicotinamide adenine dinucleotide - reduced + pyruvate  (cytosol)
   Genes: Ldha or LOC100751672 or Ldhb or LOC100770821 or LOC100764142

23. GTP:pyruvate O2-phosphotransferase Purine metabolism EC:2.7.1.40
   proton + gdp c10h12n5o11p2 + phosphoenolpyruvate → pyruvate + gtp c10h12n5o14p3  (cytosol)
   Genes: Pklr or Pkm or LOC100774420

24. CTP:pyruvate O2-phosphotransferase EC:2.7.1.40
   proton + phosphoenolpyruvate + cdp c9h12n3o11p2 → pyruvate + ctp c9h12n3o14p3  (cytosol)
   Genes: Pklr or Pkm or LOC100774420

25. Pyruvate kinase(2)
   proton + udp c9h11n2o12p2 + phosphoenolpyruvate → pyruvate + Uridine 5'-triphosphate  (cytosol)
   Genes: Pklr or Pkm or LOC100774420

26. Pyruvate kinase (dATP), EC 2.7.1.40
   proton + phosphoenolpyruvate + dadp c10h12n5o9p2 → pyruvate + datp c10h12n5o12p3  (cytosol)
   Genes: Pklr or Pkm or LOC100774420

27. Glycolysis / Glyconeogenesis EC:2.7.1.1, EC 2.7.1.2
   d-glucose + datp c10h12n5o12p3 → proton + d-glucose 6-phosphate + dadp c10h12n5o9p2  (cytosol)
   Genes: Gck or Hk1 or Hk2 or Hk3 or Hkdc1

28. phosphoglucomutase, EC 5.4.2.2, 5.4.2.5, 5.4.2.8
   d-glucose 1-phosphate ⇌ d-glucose 6-phosphate  (cytosol)
   Genes: Pgm1 or Pgm2 or Pgm5

29. Pyruvate kinase (dGTP)
   proton + phosphoenolpyruvate + dgdp c10h12n5o10p2 → pyruvate + dgtp c10h12n5o13p3  (cytosol)
   Genes: Pklr or Pkm or LOC100774420

30. phosphoglycerate mutase, EC 5.4.2.1, 5.4.2.11, 5.4.2.12
   d-glycerate 2-phosphate ⇌ 3-phospho-d-glycerate  (cytosol)
   Genes: Pgam1 or LOC100770062 or Pgam2 or Bpgm

31. Diphosphoglycerate phosphatase
   h2o + 2 3 disphospho d glycerate c3h3o10p2 → phosphate + 3-phospho-d-glycerate  (cytosol)
   Genes: Pgam1 or LOC100770062 or Pgam2 or Bpgm

32. Pyruvate dehydrogenase, EC 1.2.1, 1.2.1.51, 1.2.4.1
   pyruvate + coenzyme a + nicotinamide adenine dinucleotide → acetyl-coa + nicotinamide adenine dinucleotide - reduced + co2  (mitochondrion)
   Genes: Dlat and (Dld or LOC113833384) and Pdhx and (Pdha1 or LOC100772790) and Pdhb

33. Phosphoenolpyruvate carboxykinase (GTP), EC 4.1.1.32
   oxaloacetate + gtp c10h12n5o14p3 → co2 + gdp c10h12n5o11p2 + phosphoenolpyruvate  (mitochondrion)
   Genes: Pck2 or Pck1

34. (S)-Lactate:NAD+ oxidoreductase Glycolysis / Gluconeogenesis / Pyruvate metabolism EC:1.1.1.27
   nicotinamide adenine dinucleotide + (s)-lactate ⇌ pyruvate + proton + nicotinamide adenine dinucleotide - reduced  (peroxisome)
   Genes: Ldha or Ldhb or LOC100770821 or LOC100764142

35. Glycolysis / Glyconeogenesis EC:2.7.1.1
   d-glucose + itp c10h11n4o14p3 → proton + d-glucose 6-phosphate + idp c10h11n4o11p2  (cytosol)
   Genes: Gck or Hk1 or Hk2 or Hk3 or Hkdc1

36. D-Glucose 1-Epimerase
   d-glucose ⇌ beta-d-glucose  (cytosol)
   Genes: Galm

37. Hexokinase (Beta D-glucose:ATP)
   atp c10h12n5o13p3 + beta-d-glucose → proton + adp c10h12n5o10p2 + beta-d-glucose-6-phosphate  (cytosol)
   Genes: Gck or Hk1 or Hk2 or Hk3 or Hkdc1

38. ADP:D-Glucose 6-Phosphotransferase
   adp c10h12n5o10p2 + beta-d-glucose → amp c10h12n5o7p + proton + beta-d-glucose-6-phosphate  (cytosol)
   Genes: Adpgk

39. ADP-dependent glucokinase
   adp c10h12n5o10p2 + d-glucose → proton + amp c10h12n5o7p + d-glucose 6-phosphate  (endoplasmic reticulum)
   Genes: Adpgk

40. glucose-6-phosphate phosphatase, edoplasmic reticular, EC 3.1.3.58, 3.1.3.9
   h2o + d-glucose 6-phosphate → d-glucose + phosphate  (endoplasmic reticulum)
   Genes: G6pc2 or G6pc1 or G6pc3

41. Carbamoyl phosphate phosphotransferase, endoplasmic reticulum
   proton + d-glucose + carbamoyl phosphate → co2 + d-glucose 6-phosphate + ammonium  (endoplasmic reticulum)
   Genes: G6pc1 or G6pc2 or G6pc3

Genes: Minpp1, Acss2, Acyp2, Acyp1, Adpgk, LOC100756617, Adh7, LOC100760081, LOC100767061, LOC100767633, Adh5, LOC100773005, LOC100766767, Akr1a1, LOC100755596, LOC100757371, Aldh3b2, Aldh7a1, LOC100757658, Aldh9a1, LOC100756470, LOC100761706, Aldh1a2, Aldh1a3, LOC100768367, LOC100768654, Aldh16a1, Aldh1b1, Aldh2, Cat, G6pc1, G6pc2, G6pc3, Pgam1, LOC100770062, Pgam2, Bpgm, LOC100750346, Eno3, LOC100752856, Eno2, LOC100766078, Eno4, LOC113830659, Aldoa, Aldoc, Aldob, LOC100753853, Gapdh, Gapdhs, LOC100759100, Gck, Hk1, Hk2, Hk3, Hkdc1, Gpi, Ldha, LOC100751672, Ldhb, LOC100770821, LOC100764142, Dlat, Dld, LOC113833384, Pdhx, Pdha1, LOC100772790, Pdhb, Pck2, Pck1, Pfkp, Pfkl, Pfkm, Pgk1, Pgk2, LOC113836728, Pgm1, Pgm2, Pgm5, Pklr, Pkm, LOC100774420, Tpi1, Galm